One subsystem of Model Exported from COBRA Toolbox (hongzhonglu/yeast_GEM_multi_omics_analysis), a genome-scale metabolic model of Saccharomyces cerevisiae S288C: 4 reactions.

- lignoceric acid (s_2869) ⇌ lignoceric acid (s_1085) in the cytoplasm. lignoceric acid transport, ER membrane-ER, no gene assigned.
- cerotic acid (s_2870) ⇌ cerotic acid (s_0507) in the cytoplasm. cerotic acid transport, ER membrane-ER, no gene assigned.
- ergosterol (s_0667) ⇌ ergosterol (s_3441) in the cytoplasm. ergosterol transport, ER-ER membrane, no gene assigned.
- phosphate (s_1323) → phosphate (s_2966) in the cytoplasm. phosphate transport, ER-ER membrane, no gene assigned.

Subsystem: Transport [erm, er]